Citric acid cycle in Salmonella enterica subsp enterica serovar Agona str 40 E 08
Subsystem of AGORA2 Salmonella enterica subsp enterica serovar Agona str 40 E 08, a genome-scale metabolic model of Salmonella enterica subsp enterica serovar Agona str 40 E 08, version 2.01. It holds 23 reactions and 39 genes.

reaction | equation | compartment | EC | gene rule | PMID
ACONTa: aconitase (half-reaction A, Citrate hydro-lyase) | Citrate ⇌ cis-Aconitate + H2O | cytosol | 4.2.1.3 | SA40A_RS12340 or ((SA40A_RS18060 or WP_000099463.1) and SA40A_RS18060) | -
ACONTb: aconitase (half-reaction B, Isocitrate hydro-lyase) | cis-Aconitate + H2O ⇌ Isocitrate | cytosol | 4.2.1.3 | SA40A_RS12340 or (SA40A_RS18060 and (SA40A_RS18060 or WP_000099463.1)) | -
ICDHxi: isocitrate dehydrogenase NAD irreversible | Isocitrate + NAD+ → 2-Oxoglutarate + CO2 + NADH | cytosol | - | - | -
r0163c: 2-oxoglutarate dehydrogenase | 2-Oxoglutarate + H+ + Thiamine diphosphate → 3-Carboxy-1-hydroxypropyl-ThPP + CO2 | cytosol | 1.2.4.2 | 1265622.3.1162_13.peg or 1265622.3.692_11.peg or 1265622.3.693_12.peg | -
3CARLPDH: 3-Carboxy-1-hydroxypropyl-ThPP:lipoamide | 3-Carboxy-1-hydroxypropyl-ThPP + lipoamide ⇌ S-Succinyldihydrolipoamide + Thiamine diphosphate | cytosol | 1.2.4.2 | 1265622.3.1162_13.peg or 1265622.3.692_11.peg or 1265622.3.693_12.peg | -
ICDHy: Isocitrate Dehydrogenase (NADP) | Isocitrate + NADP+ → 2-Oxoglutarate + CO2 + NADPH | cytosol | 1.1.1.42 | 1265622.3.1450_7.peg | -
ICL: Isocitrate lyase | Isocitrate → glyoxylate + Succinate | cytosol | 4.1.3.1 | 1265622.3.3388_41.peg | -
SUCD1i: succinate dehydrogenase | FAD + Succinate → FADH2 + Fumarate | cytosol | - | - | -
FRD2: fumarate reductase | Fumarate + Menaquinol 8 → Menaquinone 8 + Succinate | cytosol | 1.3.99.1 | 1265622.3.1570_22.peg or 1265622.3.1572_24.peg or 1265622.3.1573_26.peg | -
SUCDimq: succinate dehydrogenase (irreversible) (menaquinone8) | Menaquinone 8 + Succinate → Fumarate + Menaquinol 8 | cytosol | - | 1265622.3.688_29.peg or 1265622.3.689_33.peg | -
FRD3: fumarate reductase | 2-Demethylmenaquinol 8 + Fumarate → 2-Demethylmenaquinone 8 + Succinate | cytosol | 1.3.99.1 | 1265622.3.1570_22.peg or 1265622.3.1572_24.peg or 1265622.3.1573_26.peg | -
SUCDi: succinate dehydrogenase (irreversible) | Ubiquinone-8 + Succinate → Fumarate + Ubiquinol-8 | cytosol | 1.3.5.2 | 1265622.3.688_29.peg or 1265622.3.689_33.peg | -
FRD7: fumarate reductase | Fumarate + Ubiquinol-8 → Ubiquinone-8 + Succinate | cytosol | 1.3.99.1 | - | -
SUCOAS: succinyl-CoA synthetase (ADP-forming) | ATP + CoA + Succinate ⇌ ADP + phosphate + Succinyl-CoA | cytosol | 6.2.1.5 | 1265622.3.694_21.peg or 1265622.3.695_20.peg | -
r0556ci: succinyl-CoA:enzyme N6-(dihydrolipoyl)lysine S-succinyltransferase, irreversible | dihydrolipoamide + Succinyl-CoA → S-Succinyldihydrolipoamide + CoA | cytosol | - | 1265622.3.1162_13.peg or 1265622.3.692_11.peg or 1265622.3.693_12.peg | -
FUM: Fumarase | Fumarate + H2O ⇌ L-malate | cytosol | 4.2.1.2 | 1265622.3.1214_36.peg or 1265622.3.1215_34.peg or 1265622.3.1587_36.peg or 1265622.3.1626_35.peg | -
MDH: Malate Dehydrogenase | L-malate + NAD+ ⇌ H+ + NADH + Oxaloacetate | cytosol | 1.1.1.299, 1.1.1.37 | 1265622.3.4422_38.peg | -
OAACLi: ITP oxaloacetate carboxy lyase adding ITP phosphoenolpyruvate forming, irreversible | ITP(3-) + Oxaloacetate → CO2 + IDP(3-) + Phosphoenolpyruvate | cytosol | - | WP_006494236.1 or SA40A_RS15385 | -
OAASr: Oxaloacetate synthase, reversible | Citrate + CoA + H+ ⇌ Acetyl-CoA + H2O + Oxaloacetate | cytosol | 2.3.3.1, 2.3.3.3, 4.1.3.7 | 1265622.3.687.peg | -
PPCK: phosphoenolpyruvate carboxykinase | ATP + Oxaloacetate → ADP + CO2 + Phosphoenolpyruvate | cytosol | 4.1.1.49 | SA40A_RS16495 | -
ME1: malic enzyme (NAD) | L-malate + NAD+ → CO2 + NADH + Pyruvate | cytosol | 1.1.1.38 | WP_000450515.1 or SA40A_RS18790 | -
CITL: Citrate Lyase | Citrate → Acetate + Oxaloacetate | cytosol | 4.1.3.6 | (SA40A_RS11685 or SA40A_RS21735) or (SA40A_RS21740 or SA40A_RS11680) or (SA40A_RS21730 or SA40A_RS11690) | -
SUCD4: succinate dehyrdogenase | FADH2 + Ubiquinone-8 ⇌ FAD + Ubiquinol-8 | cytosol | 1.3.99.1 | ((SA40A_RS14195 or SA40A_RS10175) and (WP_000775561.1 or SA40A_RS10170 or SA40A_RS14190)) or SA40A_RS10160 or SA40A_RS10165 | -